Cardiolipin Biosynthesis CL(10:0/10:0/23:1(9Z)/27:0) (SMP0002906, PW003704)

Organism: Saccharomyces cerevisiae
Category: Metabolite Pathway / Metabolic

Description:
The biosynthesis of cardiolipin (CL) begins in the endoplasmic reticulum. Glycerone phosphate interacts with an NADPH resulting in the release of NADP and glycerol 3-phosphate. Glycerol 3-phosphate reacts with glycerol-3-phosphate O-acyltransferase resulting in the release of 1-acyl-sn-glycerol 3-phosphate (lysophosphatidic acid or LysoPA). The resulting compound reacts with an acyl-CoA via lysophosphatidate acyltransferase, resulting in the release of a phosphatidic acid (PA or 1,2-diacyl-sn-glycerol 3-phosphate). Phosphatidic acid is transported to the mitochondrial outer membrane. Once in, it gets transported into the mitochondrial inner membrane. The phosphatidic acid reacts with cytidine triphosphate through a phosphatidate cytidyltransferase resulting in the release of a CDP-diacylglycerol (CDP-DG). The resulting compound reacts with a glycerol 3-phosphate through a CDP-diacylglycerol-glycerol-3-phosphate 3-phosphatidyltransferase resulting in the release of cytidine monophosphate and phosphatidylglycerophosphate (PGP). PGP reacts with phosphatidylglycerophosphatase GEP4 resulting in the release of phosphatidylglycerol (PG). PG reacts with a CDP-DG through a cardiolipin synthase resulting in the release of CL and cytidine monophosphate. Cardiolipin remodelling begins with the removal of an acyl chain to form 1-monolysocardiolipin (1-MLCL) via the lipase Cld1p. This is followed by the enzyme Taz1p transferring an acyl chain from a phospholipid (e.g. phosphatidylcholine) to reform cardiolipin.

Proteins:
Glycerol-3-phosphate O-acyltransferase 2 (GPT2, P36148); Glycerol-3-phosphate O-acyltransferase 1 (SCT1, P32784); acyl-CoA:lyso-phospholipid acyltransferase (ALE1, Q08548); Probable 1-acyl-sn-glycerol-3-phosphate acyltransferase (SLC1, P33333); Lipase 4 (TGL4, P36165); Lysophosphatidic acid:oleoyl-CoA acyltransferase 1 (LOA1, Q06508); Lipase 5 (TGL5, Q12043); CDP-diacylglycerol--glycerol-3-phosphate 3-phosphatidyltransferase (PGS1, P25578); Phosphatidate cytidylyltransferase, mitochondrial (TAM41, P53230); Phosphatidylglycerophosphatase GEP4, mitochondrial (GEP4, P38812); Protein UPS1, mitochondrial (UPS1, Q05776); Mitochondrial distribution and morphology protein 34 (MDM34, P53083); Phosphatidate cytidylyltransferase (CDS1, P38221); Mitochondrial distribution and morphology protein 35 (MDM35, O60200); Maintenance of mitochondrial morphology protein 1 (MMM1, P41800); Mitochondrial distribution and morphology protein 10 (MDM10, P18409); Mitochondrial distribution and morphology protein 12 (MDM12, Q92328); Cardiolipin synthase (CMP-forming) (CRD1, Q07560); lipase Cldp1 (CENPK1137D_3078, N1P9W4); transacylase Taz1p (CENPK1137D_1833, N1NWI7)

Metabolites:
(2E)-Hexadecenoyl-CoA; 1-MLCL(0:0/10:0/10:0/23:1(9Z)); 1-palmitoylglycerol 3-phosphate; 2-MLCL(10:0/10:0/23:1(9Z)/0:0); CDP-DG(10:0/10:0); CDP-DG(23:1(9Z)/27:0); CL(10:0/10:0/23:1(9Z)/27:0); Coenzyme A; Cytidine monophosphate; Cytidine triphosphate; Glycerol 3-phosphate; Glycerone phosphate; Hydrogen Ion; NADP; NADPH; PA(10:0/10:0); PG(10:0/10:0); PGP(10:0/10:0); Palmityl-CoA; Phosphate; Pyrophosphate; Water

Steps:
1. Hydrogen Ion + Glycerone phosphate + NADPH => NADP + Glycerol 3-phosphate
2. (2E)-Hexadecenoyl-CoA + Glycerol 3-phosphate => Coenzyme A + 1-palmitoylglycerol 3-phosphate; catalyst: Glycerol-3-phosphate O-acyltransferase (GPT2, SCT1)
3. Palmityl-CoA + 1-palmitoylglycerol 3-phosphate => Coenzyme A + PA(10:0/10:0); catalyst: oleoyl-CoA: lysophosphatidate acyltransferase (LOA1, ALE1, TGL4, SLC1, TGL5)
4. Transport: PA(10:0/10:0) [Mitochondrial Outer Membrane] => PA(10:0/10:0) [Inner Membrane]; transporter: Ups1/Mdm35p heterodimer (UPS1, MDM35)
5. Transport: PA(10:0/10:0) [Endoplasmic Reticulum] => PA(10:0/10:0) [Mitochondrial Outer Membrane]; transporter: ERMES COMPLEX (MMM1, MDM12, MDM10, MDM34)
6. Cytidine triphosphate + Hydrogen Ion + PA(10:0/10:0) => CDP-DG(10:0/10:0) + Pyrophosphate; catalyst: Phosphatidate cytidylyltransferase (CDS1, TAM41); EC 2.7.7.41
7. CDP-DG(10:0/10:0) + Glycerol 3-phosphate => Cytidine monophosphate + PGP(10:0/10:0) + Hydrogen Ion; catalyst: CDP-diacylglycerol--glycerol-3-phosphate 3-phosphatidyltransferase (PGS1); EC 2.7.8.5
8. PGP(10:0/10:0) + Water => PG(10:0/10:0) + Phosphate; catalyst: Phosphatidylglycerophosphatase GEP4, mitochondrial (GEP4); EC 3.1.3.27
9. PG(10:0/10:0) + CDP-DG(23:1(9Z)/27:0) => Cytidine monophosphate + CL(10:0/10:0/23:1(9Z)/27:0) + Hydrogen Ion; catalyst: Cardiolipin synthase (CMP-forming) (CRD1); EC 2.7.8.41
10. CL(10:0/10:0/23:1(9Z)/27:0) => CL(10:0/10:0/23:1(9Z)/27:0) (the change is not specified)
11. CL(10:0/10:0/23:1(9Z)/27:0) => 1-MLCL(0:0/10:0/10:0/23:1(9Z)); catalyst: lipase Cldp1 (CENPK1137D_3078)
12. 1-MLCL(0:0/10:0/10:0/23:1(9Z)) => 2-MLCL(10:0/10:0/23:1(9Z)/0:0)
13. 2-MLCL(10:0/10:0/23:1(9Z)/0:0) => 2-MLCL(10:0/10:0/23:1(9Z)/0:0) (the change is not specified)
14. 2-MLCL(10:0/10:0/23:1(9Z)/0:0) => CL(10:0/10:0/23:1(9Z)/27:0); catalyst: transacylase Taz1p (CENPK1137D_1833)

References:
PMID 8196651, PMID 7961476, PMID 15210723, PMID 7476212, PMID 8789261, PMID 9169874, PMID 11544256, PMID 8196765, PMID 24374639, PMID 7608137, PMID 1332308, PMID 8972579, PMID 8203164